Valine, leucine and isoleucine degradation in Pseudomonas aeruginosa
Subsystem of Pseudomonas_aeruginosa_X9820_SEED_model (liaochen1988/Source_code_for_Pseudomonas_Metabolomics_Paper), a genome-scale metabolic model of Pseudomonas aeruginosa. It holds 22 reactions and 33 genes.
The model file names no subsystems; reactions are grouped by the subsystem or pathway that their identifiers have in BiGG, VMH, KEGG or MetaCyc, so a group may be only a fragment of its pathway.

1. (2S,3S)-3-hydroxy-2-methylbutanoyl-CoA:NAD+ oxidoreductase, EC 1.1.1.178, 1.1.1.35
   NAD + 2-methyl-3-hydroxy-butyryl-CoA <=> NADH + H+ + 2-Methylacetoacetyl-CoA  (cytosol_0)
   Genes: ((fig|287.6627.peg.1985 or fig|287.6627.peg.2557 or fig|287.6627.peg.3522 or fig|287.6627.peg.3635 or fig|287.6627.peg.5610) and unknown gene) or (fig|287.6627.peg.5610 or fig|287.6627.peg.3635 or fig|287.6627.peg.3522 or fig|287.6627.peg.2557 or fig|287.6627.peg.1985)

2. acetyl CoA propanoyl CoA 2 C acetyltransferase, EC 2.3.1.16, 2.3.1.9
   Acetyl-CoA + Propionyl-CoA <=> CoA + 2-Methylacetoacetyl-CoA  (cytosol_0)
   Genes: fig|287.6627.peg.3523 or fig|287.6627.peg.5192 or fig|287.6627.peg.1051 or fig|287.6627.peg.1519 or fig|287.6627.peg.2558 or fig|287.6627.peg.1986

3. 2 methylpropanoyl CoA enzyme N6 dihydrolipoyllysine S 2 methylpropanoyltransferase, EC 2.3.1.168
   Dihydrolipoamide + Isobutyryl-CoA <=> CoA + S-(2-Methylpropionyl)-dihydrolipoamide  (cytosol_0)
   Genes: fig|287.6627.peg.2890 or fig|287.6627.peg.1558

4. rxn07431, EC 1.2.4.4
   Lipoamide + 2-Methyl-1-hydroxypropyl-TPP <=> TPP + S-(2-Methylpropionyl)-dihydrolipoamide  (cytosol_0)
   Genes: (fig|287.6627.peg.1557 or fig|287.6627.peg.2891) and (fig|287.6627.peg.1556 or fig|287.6627.peg.2892)

5. rxn07434, EC 1.2.4.4
   TPP + H+ + 3MOP => CO2 + 2-Methyl-1-hydroxybutyl-TPP  (cytosol_0)
   Genes: (fig|287.6627.peg.1556 or fig|287.6627.peg.2892) and (fig|287.6627.peg.1557 or fig|287.6627.peg.2891)

6. rxn07435, EC 1.2.4.4
   Lipoamide + 2-Methyl-1-hydroxybutyl-TPP <=> TPP + S-(2-Methylbutanoyl)-dihydrolipoamide-E  (cytosol_0)
   Genes: (fig|287.6627.peg.2891 or fig|287.6627.peg.1557) and (fig|287.6627.peg.2892 or fig|287.6627.peg.1556)

7. rxn07433, EC 1.2.4.4
   Lipoamide + 3-Methyl-1-hydroxybutyl-TPP <=> TPP + S-(3-Methylbutanoyl)-dihydrolipoamide-E  (cytosol_0)
   Genes: (fig|287.6627.peg.2891 or fig|287.6627.peg.1557) and (fig|287.6627.peg.2892 or fig|287.6627.peg.1556)

8. rxn07430, EC 1.2.4.4
   TPP + H+ + 3-Methyl-2-oxobutanoate => CO2 + 2-Methyl-1-hydroxypropyl-TPP  (cytosol_0)
   Genes: (fig|287.6627.peg.1557 or fig|287.6627.peg.2891) and (fig|287.6627.peg.2892 or fig|287.6627.peg.1556)

9. rxn07432, EC 1.2.4.4
   TPP + H+ + 4MOP => CO2 + 3-Methyl-1-hydroxybutyl-TPP  (cytosol_0)
   Genes: (fig|287.6627.peg.2891 or fig|287.6627.peg.1557) and (fig|287.6627.peg.1556 or fig|287.6627.peg.2892)

10. 3 methylbutanoyl CoA enzyme N6 dihydrolipoyllysine S 3 methylbutanoyltransferase, EC 2.3.1.168
   Dihydrolipoamide + Isovaleryl-CoA <=> CoA + S-(3-Methylbutanoyl)-dihydrolipoamide-E  (cytosol_0)
   Genes: fig|287.6627.peg.2890 or fig|287.6627.peg.1558

11. S 2 methylbutanoyl CoA enzyme N6 dihydrolipoyllysine S 2 methylbutanoyltransferase, EC 2.3.1.168
   Dihydrolipoamide + 2-Methylbutyryl-CoA <=> CoA + S-(2-Methylbutanoyl)-dihydrolipoamide-E  (cytosol_0)
   Genes: fig|287.6627.peg.2890 or fig|287.6627.peg.1558

12. S 3 Hydroxy 3 methylglutaryl CoA hydro lyase trans 3 methylglutaconyl CoA forming, EC 4.2.1.18
   HMG-CoA <=> H2O + 3-Methylglutaconyl-CoA  (cytosol_0)
   Genes: fig|287.6627.peg.3226 or fig|287.6627.peg.3226

13. 3-Methylcrotonoyl-CoA:carbon-dioxide ligase (ADP-forming), EC 6.4.1.4
   ATP + H2CO3 + Dimethylacryloyl-CoA <=> ADP + Phosphate + H+ + 3-Methylglutaconyl-CoA  (cytosol_0)
   Genes: fig|287.6627.peg.3227 or (fig|287.6627.peg.3225 and unknown gene)

14. L-Isoleucine:2-oxoglutarate aminotransferase, EC 2.6.1.42
   2-Oxoglutarate + L-Isoleucine <=> L-Glutamate + 3MOP  (cytosol_0)
   Genes: fig|287.6627.peg.5427

15. L-Valine:2-oxoglutarate aminotransferase, EC 2.6.1.42, 2.6.1.6
   2-Oxoglutarate + L-Valine <=> L-Glutamate + 3-Methyl-2-oxobutanoate  (cytosol_0)
   Genes: fig|287.6627.peg.5427

16. L-Leucine:2-oxoglutarate aminotransferase, EC 2.6.1.42, 2.6.1.6, 2.6.1.67
   2-Oxoglutarate + L-Leucine <=> L-Glutamate + 4MOP  (cytosol_0)
   Genes: fig|287.6627.peg.5427

17. (S)-3-Hydroxyisobutyryl-CoA hydro-lyase, EC 4.2.1.17
   H2O + Methacrylyl-CoA <=> (S)-3-Hydroxyisobutyryl-CoA  (cytosol_0)
   Genes: fig|287.6627.peg.4699 or fig|287.6627.peg.2168 or fig|287.6627.peg.4297 or fig|287.6627.peg.5610 or fig|287.6627.peg.3522 or fig|287.6627.peg.1547 or fig|287.6627.peg.1985 or fig|287.6627.peg.2258

18. (S)-3-Hydroxyisobutyryl-CoA hydrolase, EC 3.1.2.4
   H2O + (S)-3-Hydroxyisobutyryl-CoA => CoA + H+ + 3-Hydroxyisobutyrate  (cytosol_0)
   Genes: fig|287.6627.peg.4581 or fig|287.6627.peg.4581

19. (2S,3S)-3-Hydroxy-2-methylbutanoyl-CoA hydro-liase, EC 4.2.1.17
   2-methyl-3-hydroxy-butyryl-CoA <=> H2O + Tiglyl-CoA  (cytosol_0)
   Genes: fig|287.6627.peg.4297 or fig|287.6627.peg.5610 or fig|287.6627.peg.1547 or fig|287.6627.peg.3522 or fig|287.6627.peg.2258 or fig|287.6627.peg.1985 or fig|287.6627.peg.4699 or fig|287.6627.peg.2168

20. 3-Methylbutanoyl-CoA:(acceptor) 2,3-oxidoreductase, EC 1.3.8.4, 1.3.99.10, 1.3.99.3
   FADH2 + Dimethylacryloyl-CoA => FAD + H+ + Isovaleryl-CoA  (cytosol_0)
   Genes: fig|287.6627.peg.3224

21. L-Alanine:3-oxopropanoate aminotransferase, EC 2.6.1.18
   L-Alanine + 3-Oxo-2-methylpropanoate <=> Pyruvate + L-3-Amino-isobutyrate  (cytosol_0)
   Genes: fig|287.6627.peg.143 or fig|287.6627.peg.5740 or fig|287.6627.peg.309 or fig|287.6627.peg.228

22. (2S)-alpha-Leucine 2,3-aminomutase, EC 5.4.3.7
   L-Leucine <=> L-beta-Leucine  (cytosol_0)
   Genes: fig|287.6627.peg.730